AGORA2 Escherichia coli N1: Ubiquinone and other terpenoid-quinone biosynthesis
Organism: Escherichia coli N1
28 reactions and 17 genes.

1. oxidoreductase (2OMMBOX), EC 1.14.13.-
   2-Octaprenyl-3-methyl-6-methoxy-1,4-benzoquinone + NADPH + O2 → H2O + NADP+ + 2-Octaprenyl-3-methyl-5-hydroxy-6-methoxy-1,4-benzoquinone  (cytosol)
   Genes: 1005567.3.684_16.peg

2. 3-demethylubiquinone-9 3-o-methyltransferase (DMQMT2), EC 2.1.1.64
   S-Adenosyl-L-methionine + 2-Octaprenyl-3-methyl-5-hydroxy-6-methoxy-1,4-benzoquinone ⇌ S-Adenosyl-L-homocysteine + Ubiquinone-8  (cytosol)
   Genes: 1005567.3.2373_11.peg or 1005567.3.2373_11.peg

3. S-adenosylmethione,2-demthylmenaquinone methyltransferase (menaquinone 7) (AMMQT72)
   S-Adenosyl-L-homocysteine + Menaquinol 7 + NADP+ → 2-Demethylmenaquinone 7 + S-Adenosyl-L-methionine + NADPH  (cytosol)

4. 1,4-dihydroxy-2-naphthoate polyprenyltransferase (DHNAOT7), EC 2.5.1.74
   2-Demethylmenaquinone 7 + CO2 + NADH + Diphosphate → 1,4-Dihydroxy-2-naphthoate + all-trans-Heptaprenyl diphosphate + NAD+  (cytosol)

5. 1,4-dihydroxy-2-naphthoate octaprenyltransferase (DHNAOT)
   1,4-Dihydroxy-2-naphthoate + all-trans-Octaprenyl diphosphate → 2-Demethylmenaquinone 8 + CO2 + H+ + Diphosphate  (cytosol)
   Genes: 1005567.3.4084.peg

6. S-adenosylmethione:2-demthylmenaquinone methyltransferase (menaquinone 8) (AMMQT8r)
   2-Demethylmenaquinone 8 + S-Adenosyl-L-methionine ⇌ S-Adenosyl-L-homocysteine + H+ + Menaquinone 8  (cytosol)
   Genes: 1005567.3.3976.peg

7. 1,4-dihydroxy-2-naphthoate octaprenyltransferase (DHNAOT4), EC 2.5.1.74
   1,4-Dihydroxy-2-naphthoate + H+ + all-trans-Octaprenyl diphosphate → 2-Demethylmenaquinol 8 + CO2 + Diphosphate  (cytosol)

8. S-adenosylmethione:2-demthylmenaquinole methyltransferase (menaquinone 8) (AMMQLT8), EC 2.1.1.163
   2-Demethylmenaquinol 8 + S-Adenosyl-L-methionine → S-Adenosyl-L-homocysteine + H+ + Menaquinol 8  (cytosol)

9. 3-Dimethylubiquinonol 3-methyltransferase (DMQMT), EC 2.1.1.64
   2-Octaprenyl-3-methyl-5-hydroxy-6-methoxy-1,4-benzoquinol + S-Adenosyl-L-methionine → S-Adenosyl-L-homocysteine + H+ + Ubiquinol-8  (cytosol)

10. 2-octaprenyl-6-hydroxyphenol methylase (OHPHM), EC 2.1.1.222, 2.1.1.64
   2-Octaprenyl-6-hydroxyphenol + S-Adenosyl-L-methionine → 2-Octaprenyl-6-methoxyphenol + S-Adenosyl-L-homocysteine + H+  (cytosol)
   Genes: 1005567.3.2373_11.peg or 1005567.3.2373_11.peg

11. 2-octaprenyl-6-methoxyphenol hydroxylase (2OMPHH), EC 1.14.13.-
   2-Octaprenyl-6-methoxyphenol + O2 → 2-Octaprenyl-6-methoxy-1,4-benzoquinone + H2O  (cytosol)
   Genes: 1005567.3.3051.peg

12. 2-octaprenyl-6-methoxyphenol hydroxylase (anaerobic) (OMPHHX3), EC 1.14.13.-
   2-Octaprenyl-6-methoxyphenol + 2 ATP + 3 H2O + NAD+ → 2-Octaprenyl-6-methoxy-1,4-benzoquinol + 2 ADP + 3 H+ + NADH + 2 phosphate  (cytosol)

13. 2-Octaprenyl-6-methoxy-benzoquinol methylase (OMBZLM), EC 2.1.1.201
   2-Octaprenyl-6-methoxy-1,4-benzoquinol + S-Adenosyl-L-methionine → 2-Octaprenyl-3-methyl-6-methoxy- 1,4-benzoquinol + S-Adenosyl-L-homocysteine + H+  (cytosol)

14. 2-Octaprenyl-3-methyl-6-methoxy-1,4-benzoquinol hydroxylase (anaerobic) (OMMBLHX3), EC 1.14.13.-
   2-Octaprenyl-3-methyl-6-methoxy- 1,4-benzoquinol + 2 ATP + 3 H2O + NAD+ → 2-Octaprenyl-3-methyl-5-hydroxy-6-methoxy-1,4-benzoquinol + 2 ADP + 3 H+ + NADH + 2 phosphate  (cytosol)

15. Chorismate pyruvate lyase (CHRPL), EC 4.1.3.40
   chorismate → 4-hydroxybenzoate + Pyruvate  (cytosol)
   Genes: 1005567.3.4199_1.peg

16. Hydroxybenzoate octaprenyltransferase (HBZOPT), EC 2.5.1.39
   4-hydroxybenzoate + all-trans-Octaprenyl diphosphate → 3-Octaprenyl-4-hydroxybenzoate + Diphosphate  (cytosol)
   Genes: 1005567.3.4200_4.peg

17. Octaprenyl-hydroxybenzoate decarboxylase (OPHBDC), EC 4.1.1.-
   3-Octaprenyl-4-hydroxybenzoate + H+ → 2-Octaprenylphenol + CO2  (cytosol)
   Genes: 1005567.3.3984_6.peg

18. R04987 (NOPHMO), EC 1.14.13.-
   2-Octaprenylphenol + H+ + NADPH + O2 → 2-Octaprenyl-6-hydroxyphenol + H2O + NADP+  (cytosol)
   Genes: 1005567.3.3050.peg

19. 2-Octaprenylphenol hydroxylase (anaerobic) (OPHHX3)
   2-Octaprenylphenol + 2 ATP + 3 H2O + NAD+ → 2-Octaprenyl-6-hydroxyphenol + 2 ADP + 3 H+ + NADH + 2 phosphate  (cytosol)

20. 2 succinyl 6 hydroxy 2 4 cyclohexadiene 1 carboxylate synthase (2S6HCC), EC 4.2.99.20, 2.2.1.9
   2-Oxoglutarate + H+ + Isochorismate ⇌ 2-Succinyl-6-hydroxy-2,4-cyclohexadiene-1-carboxylate + CO2 + Pyruvate  (cytosol)

21. O-succinylbenzoate-CoA synthase (SUCBZS), EC 4.2.1.-
   2-Succinyl-6-hydroxy-2,4-cyclohexadiene-1-carboxylate → H2O + o-Succinylbenzoate  (cytosol)
   Genes: 1005567.3.2408.peg

22. o-succinylbenzoate-CoA ligase (SUCBZL), EC 6.2.1.26
   ATP + CoA + o-Succinylbenzoate → AMP + Diphosphate + O-Succinylbenzoyl-CoA  (cytosol)
   Genes: 1005567.3.2407.peg

23. 1,4-dihydroxy-2-naphthoyl-CoA synthase (DHNAS)
   H+ + O-Succinylbenzoyl-CoA → 1,4-Dihydroxy-2-naphthoyl-CoA + H2O  (cytosol)
   Genes: ECN1_RS11155

24. 1,4-dihydroxy-2-naphthoyl-CoA hydrolase (NCOAH)
   1,4-Dihydroxy-2-naphthoyl-CoA + H2O → CoA + 1,4-Dihydroxy-2-naphthoate + H+  (cytosol)
   Genes: 1005567.3.1693.peg

25. naphthoate synthase (NPHS), EC 4.1.3.36
   O-Succinylbenzoyl-CoA → CoA + 1,4-Dihydroxy-2-naphthoate  (cytosol)
   Genes: 1005567.3.2409.peg

26. isochorismate synthase (ICHORS), EC 5.4.99.6
   chorismate ⇌ Isochorismate  (cytosol)
   Genes: 1005567.3.2412.peg

27. 2-succinyl-5-enolpyruvyl-6-hydroxy-3-cyclohexene-1-carboxylic-acid synthase (SEPHCHS), EC 2.2.1.9
   2-Oxoglutarate + H+ + Isochorismate → 2-Succinyl-5-enolpyruvyl-6-hydroxy-3-cyclohexene-1-carboxylate + CO2  (cytosol)
   Genes: 1005567.3.2411.peg

28. 2-succinyl-6-hydroxy-2,4-cyclohexadiene-1-carboxylate synthase (SHCHCS3), EC 4.2.99.20
   2-Succinyl-5-enolpyruvyl-6-hydroxy-3-cyclohexene-1-carboxylate → 2-Succinyl-6-hydroxy-2,4-cyclohexadiene-1-carboxylate + Pyruvate  (cytosol)
   Genes: 1005567.3.2410.peg